One subsystem of iPfu, Genome-scale metabolic model of Pyrococcus furiosus Strain DSM 3638 (zhanglab/GEM-iPfu), a genome-scale metabolic model of an organism or community that the file does not name: 15 reactions and 14 genes.

1. Tryptophan synthase beta subunit (TrpB), EC 4.2.1.20, 4.2.1.122
   L-Serine (Ser-L) + Indole <-> H2O + L-Tryptophan (Trp-L)  (cytosol)
   Genes: PF1706 or PF1592
   Evidence: PMID 24835339, 26553994, 12435500, 21090805
   Note: "two tryptophan synthase beta-subunit paralogs have been reported in Thermococcus kodakarensis (pmid:24835339)"

2. L-Tryptophan:2-oxoglutarate aminotransferase (AroAT), EC 2.6.1.57
   2-Oxoglutarate (Akg) + L-Tryptophan (Trp-L) <-> L-Glutamic acid (Glu-L) + Indolepyruvate  (cytosol)
   Genes: PF0121
   Evidence: PMID 15803651

3. L-Phenylalanine:2-oxoglutarate aminotransferase (AroAT), EC 2.6.1.57
   2-Oxoglutarate (Akg) + L-Phenylalanine (Phe-L) <-> L-Glutamic acid (Glu-L) + Phenylpyruvate  (cytosol)
   Genes: PF0121
   Evidence: PMID 15803651

4. L-Tyrosine:2-oxoglutarate aminotransferase (AroAT), EC 2.6.1.57
   2-Oxoglutarate (Akg) + L-Tyrosine (Tyr-L) <-> L-Glutamic acid (Glu-L) + 3-(4-Hydroxyphenyl)pyruvate  (cytosol)
   Genes: PF0121
   Evidence: PMID 15803651

5. 4-Hydroxyphenylpyruvate ferredoxin oxidoreductase (IOR), EC 1.2.7.8
   Coenzyme A (CoA) + 2 Oxidized ferredoxin (2[4Fe-4S]) (Fdox) + 3-(4-Hydroxyphenyl)pyruvate <-> CO2 + 2 Proton (H+) + 2 Reduced ferredoxin (2[4Fe-4S]) (Fdred) + 4-Hydroxyphenylacetyl-CoA  (cytosol)
   Genes: PF0534 and (PF0845 or PF0533)
   Evidence: PMID 24163338

6. 3-(indol-3-yl)pyruvate ferredoxin oxidoreductase (IOR), EC 1.2.7.8
   Coenzyme A (CoA) + 2 Oxidized ferredoxin (2[4Fe-4S]) (Fdox) + Indolepyruvate <-> CO2 + 2 Proton (H+) + 2 Reduced ferredoxin (2[4Fe-4S]) (Fdred) + S-2-(indol-3-yl)acetyl-CoA  (cytosol)
   Genes: PF0534 and (PF0845 or PF0533)
   Evidence: PMID 24163338

7. Phenylpyruvate ferredoxin oxidoreductase (IOR), EC 1.2.7.8
   Coenzyme A (CoA) + 2 Oxidized ferredoxin (2[4Fe-4S]) (Fdox) + Phenylpyruvate <-> CO2 + 2 Proton (H+) + 2 Reduced ferredoxin (2[4Fe-4S]) (Fdred) + Phenylacetyl-CoA  (cytosol)
   Genes: PF0534 and (PF0845 or PF0533)
   Evidence: PMID 24163338

8. ADP-dependent Phenylacetate:CoA synthetase (ACS2-A, ACS5-A), EC 6.2.1.13
   ADP + Phosphate + Phenylacetyl-CoA -> ATP + Coenzyme A (CoA) + Phenylacetic acid  (cytosol)
   Genes: PF1837 and (PF1838 or PF0532)
   Evidence: PMID 24669200

9. GDP-dependent Phenylacetate:CoA synthetase (ACS2-G, ACS5-G), EC 6.2.1.13
   Phosphate + GDP + Phenylacetyl-CoA -> Coenzyme A (CoA) + GTP + Phenylacetic acid  (cytosol)
   Genes: PF1787 and (PF1838 or PF0532)
   Evidence: PMID 24669200

10. ADP-denpendent Indolylacetate:CoA synthetase (ACS2-A, ACS4-A), EC 6.2.1.13
   ADP + Phosphate + S-2-(indol-3-yl)acetyl-CoA -> ATP + Coenzyme A (CoA) + Indole-3-acetate  (cytosol)
   Genes: PF1837 and (PF1085 or PF0532)
   Evidence: PMID 24669200

11. GDP-denpendent Indolylacetate:CoA synthetase (ACS2-G, ACS4-G), EC 6.2.1.13
   Phosphate + GDP + S-2-(indol-3-yl)acetyl-CoA -> Coenzyme A (CoA) + GTP + Indole-3-acetate  (cytosol)
   Genes: PF1787 and (PF1085 or PF0532)
   Evidence: PMID 24669200

12. ADP-dependent (4-Hydroxyphenyl)acetate:CoA synthetase (ACS2-A, ACS5-A), EC 6.2.1.13
   ADP + Phosphate + 4-Hydroxyphenylacetyl-CoA -> ATP + Coenzyme A (CoA) + 4-Hydroxyphenylacetate  (cytosol)
   Genes: PF1837 and (PF1838 or PF0532)
   Evidence: PMID 24669200

13. GDP-dependent (4-Hydroxyphenyl)acetate:CoA synthetase (ACS2-G, ACS5-G), EC 6.2.1.13
   Phosphate + GDP + 4-Hydroxyphenylacetyl-CoA -> Coenzyme A (CoA) + GTP + 4-Hydroxyphenylacetate  (cytosol)
   Genes: PF1787 and (PF1838 or PF0532)
   Evidence: PMID 24669200

14. L-Tyrosine:tRNA(Tyr) ligase (AMP-forming), EC 6.1.1.1
   ATP + L-Tyrosine (Tyr-L) + tRNA(Tyr) <-> Diphosphate + AMP + L-Tyrosyl-tRNA(Tyr)  (cytosol)
   Genes: PF0862

15. L-Phenylalanine:tRNA(Ala) ligase (AMP-forming), EC 6.1.1.20
   ATP + L-Phenylalanine (Phe-L) + tRNA(Phe) <-> Diphosphate + AMP + L-Phenylalanyl-tRNA(Phe)  (cytosol)
   Genes: PF0990 and PF0989

Genes: PF1706, PF1592, PF0121, PF0862, PF0990, PF0989, PF0534, PF0845, PF0533, PF1837, PF1838, PF0532, PF1787, PF1085

Subsystem: "Aromatic amino acids metabolism, Tyrosine, Tryptophan and Phenylalanine Metabolism"